SRR9220459.asm1 (Gibbons-Lab/2021_microbiome_course_data): Citric Acid Cycle
Organism: an organism or community that the file does not name
14 reactions and 21 genes.
The model file names no subsystems; reactions are grouped by the subsystem or pathway that their identifiers have in BiGG, VMH, KEGG or MetaCyc, so a group may be only a fragment of its pathway.

- FADH2 + Fumarate → FAD + Succinate in the cytosol. FRD (EC 1.3.5.1), encoded by k141_24_11.
- Fumarate + Menaquinol 8 → Menaquinone 8 + Succinate in the cytosol. Fumarate reductase, encoded by k141_24_11 or k141_424_19 or k141_476_7 or (k141_24_11 and k141_424_19).
- 2-Demethylmenaquinol 8 + Fumarate → 2-Demethylmenaquinone 8 + Succinate in the cytosol. Fumarate reductase (EC 1.3.99.1), encoded by k141_24_11 or k141_424_19 or k141_476_7 or (k141_24_11 and k141_424_19).
- Fumarate + H2O ⇌ L-Malate in the cytosol. Fumarase (EC 4.2.1.2), encoded by k141_113_14 or k141_424_20 or (k141_424_20 and k141_424_21).
- L-Malate + NAD+ ⇌ H+ + NADH + Oxaloacetate in the cytosol. Malate dehydrogenase (EC 1.1.1.299, 1.1.1.37), encoded by k141_100_21 or k141_424_10.
- Acetyl-CoA + H2O + Oxaloacetate → Citrate + CoA + H+ in the cytosol. Citrate synthase (EC 2.3.3.1, 2.3.3.16, 2.3.3.3), encoded by k141_144_1 or k141_68_10.
- Citrate ⇌ Isocitrate in the cytosol. Aconitate hydratase (EC 4.2.1.3), encoded by k141_178_17 or k141_178_18 or k141_178_19 or (k141_178_17 and k141_178_20).
- Cis-Aconitate + H2O ⇌ Isocitrate in the cytosol. Aconitase (half-reaction B, Isocitrate hydro-lyase) (EC 4.2.1.3), encoded by k141_178_18 or k141_178_19 or k141_178_20.
- Isocitrate + NADP+ ⇌ 2-Oxoglutarate + CO2 + NADPH in the cytosol. Isocitrate dehydrogenase (NADP) (EC 1.1.1.42), encoded by k141_422_100.
- 2-Oxoglutarate + CoA + NAD+ → CO2 + NADH + Succinyl-CoA in the cytosol. 2-Oxogluterate dehydrogenase (EC 1.2.1.52, 1.2.4.2, 1.8.1.4, 2.3.1.61), encoded by k141_212_16 or k141_212_22 or (k141_212_22 and k141_51_48).
- 2-Oxoglutarate + H+ → CO2 + Succinic semialdehyde in the cytosol. 2 oxoglutarate decarboxylase (EC 4.1.1.71), encoded by k141_100_42.
- Citrate ⇌ Cis-Aconitate + H2O in the cytosol. Aconitase (half-reaction A, Citrate hydro-lyase) (EC 4.2.1.3), encoded by k141_178_18 or k141_178_19 or k141_178_20.
- Citrate → Acetate + Oxaloacetate in the cytosol. Citrate lyase (EC 4.1.3.6), encoded by k141_100_64.
- FADH2 + Fumarate → FAD + Succinate in the cytosol. Succinate dehydrogenase (EC 1.3.5.1), encoded by k141_24_11 or k141_424_19 or k141_51_48 or (k141_24_10 and k141_24_11).

Genes: k141_178_17, k141_178_18, k141_178_19, k141_178_20, k141_212_16, k141_212_22, k141_51_48, k141_100_64, k141_144_1, k141_68_10, k141_24_11, k141_424_19, k141_476_7, k141_113_14, k141_424_20, k141_424_21, k141_422_100, k141_100_21, k141_424_10, k141_100_42, k141_24_10